# Cardiolipin Biosynthesis CL(14:0/14:1(11Z)/18:1(9Z)/24:0) (PW008433)

Organism: Saccharomyces cerevisiae S288C
Source: YMDB

## Reactions of these enzymes among the pathway's metabolites
1. PA(14:0/14:1(11Z)) + Hydrogen Ion + Cytidine triphosphate => Pyrophosphate + CDP-DG(14:0/14:1(11Z)); enzyme: Phosphatidate cytidylyltransferase (CDS1), Phosphatidate cytidylyltransferase, mitochondrial (TAM41)
2. CDP-DG(14:0/14:1(11Z)) + Glycerol 3-phosphate => PGP(16:0/16:0) + Hydrogen Ion + Cytidine monophosphate; enzyme: CDP-diacylglycerol--glycerol-3-phosphate 3-phosphatidyltransferase (PGS1)
3. PGP(16:0/16:0) + water => phosphate + PG(16:0/16:0); enzyme: Phosphatidylglycerophosphatase GEP4, mitochondrial (GEP4)
4. PG(16:0/16:0) + CDP-DG(18:1(9Z)/24:0) => Cytidine monophosphate + Hydrogen Ion + CL(14:0/14:1(11Z)/18:1(9Z)/24:0); enzyme: Cardiolipin synthase (CRD1)
5. CL(14:0/14:1(11Z)/18:1(9Z)/24:0) => 1-MLCL(0:0/16:0/16:0/16:0); enzyme: Cld1p (N1P9W4)
6. 2-MLCL(16:0/16:0/16:0/0:0) => CL(14:0/14:1(11Z)/18:1(9Z)/24:0); enzyme: Taz1p (N1NWI7)

## Proteins
Probable 1-acyl-sn-glycerol-3-phosphate acyltransferase (SLC1, YDL052C, P33333); Glycerol-3-phosphate O-acyltransferase 1 (GPT1, YBL011W, P32784); Glycerol-3-phosphate O-acyltransferase 2 (GPT2, YKR067W, P36148); Lysophospholipid acyltransferase (ALE1, YOR175C, Q08548); CDP-diacylglycerol--glycerol-3-phosphate 3-phosphatidyltransferase (PGS1, YCL004W, P25578); Phosphatidate cytidylyltransferase (CDS1, YBR029C, P38221); Cardiolipin synthase (CRD1, YDL142C, Q07560); Lipase 5 (TGL5, YOR081C, Q12043); Lipase 4 (TGL4, YKR089C, P36165); Phosphatidylglycerophosphatase GEP4, mitochondrial (GEP4, YHR100C, P38812); Taz1p (N1NWI7); Cld1p (N1P9W4); Mitochondrial distribution and morphology protein 35 (MDM35, YKL053C-A, O60200); Mitochondrial distribution and morphology protein 10 (MDM10, YAL010C, P18409); Maintenance of mitochondrial morphology protein 1 (MMM1, YLL006W, P41800); Mitochondrial distribution and morphology protein 34 (MDM34, YGL219C, P53083); Phosphatidate cytidylyltransferase, mitochondrial (TAM41, YGR046W, P53230); Protein UPS1, mitochondrial (UPS1, YLR193C, Q05776); Lysophosphatidic acid:oleoyl-CoA acyltransferase 1 (LOA1, YPR139C, Q06508); Mitochondrial distribution and morphology protein 12 (MDM12, YOL009C, Q92328)

## Metabolites
Coenzyme A; Glycerol 3-phosphate; Pyrophosphate; LPA(16:0/0:0); Cytidine triphosphate; Palmityl-CoA; Dihydroxyacetone phosphate; Cytidine monophosphate; NADPH; NADP; hexadec-2-enoyl-CoA; palmitoyl-CoA; hydron; water; phosphate; PA(16:0/16:1(9Z)); CL(14:0/14:1(11Z)/18:1(9Z)/24:0); 1-MLCL(0:0/16:0/16:0/16:0); 2-MLCL(16:0/16:0/16:0/0:0); CDP-DG(14:0/14:1(11Z)); CDP-DG(18:1(9Z)/24:0); PA(14:0/14:1(11Z)); PGP(16:0/16:0); PG(16:0/16:0); Glycerone phosphate